AGORA 1.03 Lysinibacillus fusiformis ZB2: Nitrogen metabolism
Organism: Lysinibacillus fusiformis ZB2
3 reactions and 2 genes.

1. nitric oxide dioxygenase (NODOx), EC 1.14.12.17
   NADH + 2 Nitric oxide + 2 O2 → H+ + NAD+ + 2 Nitrate  (cytosol)
   Genes: g.25748.CDS.435

2. nitrate reductase NADPH (NTRARy)
   H+ + NADPH + Nitrate → H2O + NADP+ + Nitrite  (cytosol)
   Genes: g.25748.CDS.3205

3. nitric oxide dioxygenase (NODOy), EC 1.14.12.17
   NADPH + 2 Nitric oxide + 2 O2 → H+ + NADP+ + 2 Nitrate  (cytosol)
   Genes: g.25748.CDS.435

Genes: g.25748.CDS.435, g.25748.CDS.3205